One subsystem of C2M11 (sirno/niche_expansion_data), a genome-scale metabolic model of an organism or community that the file does not name: 12 reactions and 15 genes.
The model file names no subsystems; reactions are grouped by the subsystem or pathway that their identifiers have in BiGG, VMH, KEGG or MetaCyc, so a group may be only a fragment of its pathway.

- Acetate + ATP ⇌ Acetyl phosphate + ADP in the cytosol. Acetate kinase (EC 2.7.2.15), encoded by SEED_fig_6666666_304725_peg_2293.
- Acetate + ATP + CoA → Acetyl-CoA + AMP + Diphosphate in the cytosol. Acetyl-CoA synthetase (EC 6.2.1.1), encoded by SEED_fig_6666666_304725_peg_3444.
- Acetaldehyde + CoA + NAD+ ⇌ Acetyl-CoA + H+ + NADH in the cytosol. Acetaldehyde dehydrogenase (acetylating) (EC 1.2.1.10), encoded by SEED_fig_6666666_304725_peg_3339.
- Acetate + Succinyl-CoA ⇌ Acetyl-CoA + Succinate in the cytosol. Succinyl-CoA:acetate CoA transferase (EC 2.8.3.18), encoded by SEED_fig_6666666_304725_peg_1357.
- Acetol + H+ + NADPH → (S)-Propane-1,2-diol + NADP+ in the cytosol. Aldose reductase (acetol), no gene assigned.
- L-Lactate ⇌ D-Lactate in the cytosol. Lactate racemase (EC 5.1.2.1), no gene assigned.
- ATP [cytosol] + H2O [cytosol] + Sodium [cytosol] → ADP [cytosol] + H+ [cytosol] + Phosphate [cytosol] + Sodium [extracellular space]. Sodium transport out via ABC system (EC 3.6.3.15, 3.6.3.7), encoded by SEED_fig_6666666_304725_peg_281 and SEED_fig_6666666_304725_peg_282.
- H+ + Oxaloacetate → CO2 + Pyruvate in the cytosol. Oxaloacetate decarboxylase (EC 4.1.1.3), encoded by SEED_fig_6666666_304725_peg_1671 or (SEED_fig_6666666_304725_peg_961 and SEED_fig_6666666_304725_peg_962).
- CoA + H+ + Pyruvate + Flavodoxin (oxidized) - obsolete → Acetyl-CoA + CO2 + Flavodoxin (reduced) - obsolete in the cytosol. Pyruvate flavodoxin oxidoreductase (EC 1.2.7.-, 1.2.7.1), encoded by SEED_fig_6666666_304725_peg_2069 or SEED_fig_6666666_304725_peg_3262 or SEED_fig_6666666_304725_peg_3528 or SEED_fig_6666666_304725_peg_546.
- CoA + 2 Flavodoxin semi oxidized + Pyruvate → Acetyl-CoA + CO2 + 2 Flavodoxin reduced + H+ in the cytosol. Pyruvate synthase, encoded by SEED_fig_6666666_304725_peg_2069 or SEED_fig_6666666_304725_peg_3528.
- Acetaldehyde + H+ + NADH → Ethanol + NAD+ in the cytosol. Alcohol dehydrogenase  reverse rxn  acetaldehyde   ethanol (EC 1.1.1.71), encoded by SEED_fig_6666666_304725_peg_2815.
- Ethanol + NAD+ ⇌ Acetaldehyde + H+ + NADH in the cytosol. Alcohol dehydrogenase (ethanol) (EC 1.1.1.71), encoded by SEED_fig_6666666_304725_peg_2679 or SEED_fig_6666666_304725_peg_2815.

Subsystem: Pyruvate metabolism